# Teichoic acid biosynthesis - Pseudomonas chlororaphis PCL1606
KEGG pathway pcz00552
Organism: Pseudomonas chlororaphis PCL1606 (Prokaryotes > Bacteria > other Gammaproteobacteria > Pseudomonas)
The steps and any description are KEGG's general ones. This genome's genes are matched to them by orthology.
Only part of this genome's gene assignments is listed here.
Class: Metabolism > Glycan biosynthesis and metabolism

Teichoic acids (TAs) are a class of cell surface glycopolymers found in the cell wall of Gram-positive bacteria. They are anionic polymers consisting of glycerol phosphate (GroP) or ribitol phosphate (RboP) repeat units linked by phosphodiester bonds. There are two types of teichoic acids: wall teichoic acid (WTA), which is attached to peptidoglycan by a disaccharide linkage unit, and lipoteichoic acid (LTA), which is attached to the plasma membrane by the Glc-DAG anchor. The repat units of both WTA and LTA may further be modified by glycosyl residues and/or D-alanine esters, generating structural variations.

## Reactions
di-trans,poly-cis-Undecaprenyl diphosphate => di-trans,poly-cis-Undecaprenyl phosphate. di-trans,poly-cis-Undecaprenyl diphosphate + H2O <=> di-trans,poly-cis-Undecaprenyl phosphate + Orthophosphate (R05627, EC 3.6.1.27). Catalysed by undecaprenyl-diphosphatase: PCL1606_31380.
UDP-N-acetyl-alpha-D-glucosamine => UDP-2-acetamido-4-dehydro-2,6-dideoxyglucose. UDP-N-acetyl-alpha-D-glucosamine <=> UDP-2-acetamido-4-dehydro-2,6-dideoxyglucose + H2O (R10266, EC 4.2.1.135). Catalysed by UDP-N-acetylglucosamine 4,6-dehydratase: PCL1606_18690.
